Lactobacillus coryniformis subsp. coryniformis KCTC 3167 = DSM 20001 (Tjmoutinho/Lactobacillus), a genome-scale metabolic model of Loigolactobacillus coryniformis subsp. coryniformis KCTC 3167 = DSM 20001: subsystems with one or two reactions
The model file names no subsystems; reactions are grouped by the subsystem or pathway that their identifiers have in BiGG, VMH, KEGG or MetaCyc, so a group may be only a fragment of its pathway.

- S-Ribosylhomocysteine => Homocysteine + 4-5-dihydroxy-2-3-pentanedione in the cytosol. S-ribosylhomocysteine lyase (EC 4.4.1.21), encoded by 913848_._7_._peg_._1935.
Subsystem: S-adenosyl-L-methionine cycle I

- H2O + H+ + Guanosine <=> NH3 + Xanthosine in the cytosol. Guanosine aminohydrolase (EC 3.5.4.15), encoded by 913848_._7_._peg_._377.
Subsystem: superpathway of purines degradation in plants

- Putrescine + Spermidine <=> 1,3-Propanediamine + Homospermidine in the cytosol. Spermidine:putrescine 4-aminobutyltransferase (propane-1,3-diamine-forming) (EC 2.5.1.44, 2.5.1.45), encoded by 913848_._7_._peg_._2254.
Subsystem: homospermidine biosynthesis

- D-Arabinose5-phosphate <=> D-Ribulose5-phosphate in the cytosol. D-arabinose-5-phosphate aldose-ketose-isomerase (EC 5.3.1.13), encoded by 913848_._7_._peg_._2383 or 913848_._7_._peg_._2384.
Subsystem: superpathway of (Kdo)2-lipid A biosynthesis

- H2O + 2-Hydroxy-6-oxo-octa-2,4-dienoate <=> H+ + Propionate + Oxopent-4-enoate in the cytosol. 2-Hydroxy-6-oxo-octa-2,4-dienoate acylhydrolase (EC 3.7.1.-), encoded by 913848_._7_._peg_._889.
Subsystem: Ethylbenzene degradation

- H2O + PPi => 2 Phosphate + H+ in the cytosol. diphosphate phosphohydrolase (EC 3.6.1.1), encoded by 913848_._7_._peg_._1562.
Subsystem: (aminomethyl)phosphonate degradation

- 2 Putrescine <=> NH3 + Homospermidine in the cytosol. Putrescine:putrescine 4-aminobutyltransferase (ammonia-forming) (EC 2.5.1.44), encoded by 913848_._7_._peg_._2254.
Subsystem: Tropane, piperidine and pyridine alkaloid biosynthesis

- H2O + N-Acetyl-beta-alanine <=> Acetate + beta-Alanine in the cytosol. N-Acetyl-beta-alanine amidohydrolase (EC 3.5.1.21), encoded by 913848_._7_._peg_._2623.
- beta-Alanyl-CoA <=> NH3 + Acrylyl-CoA in the cytosol. beta-alanyl-CoA ammonia-lyase (acryloyl-CoA-forming) (EC 4.3.1.6), encoded by 913848_._7_._peg_._2150.
Subsystem: beta-Alanine metabolism

- CTP + Ciliatine <=> PPi + H+ + CMPciliatine in the cytosol. CTP:ethanolamine-phosphate cytidylyltransferase (EC 2.7.7.14), encoded by 913848_._7_._peg_._1783.
Subsystem: Phosphonate and phosphinate metabolism

- H2O + NAD + beta-Alanopine <=> NADH + Pyruvate + H+ + beta-Alanine in the cytosol. N-(D-1-carboxyethyl)-beta-alanine:NAD+ oxidoreductase (beta-alanine-forming) (EC 1.5.1.26), encoded by 913848_._7_._peg_._1536.
Subsystem: pyruvate fermentation to opines

- 2 Sucrose <=> D-Glucose + 1F-beta-D-Fructosylsucrose in the cytosol. sucrose:sucrose 1'-beta-D-fructosyltransferase (EC 2.4.1.99), encoded by 913848_._7_._peg_._124 or 913848_._7_._peg_._2606.
Subsystem: fructan biosynthesis

- Glycerol [cytosol] <=> Glycerol [extracellular]. glycerol transport in/out via diffusion reversible, encoded by 913848_._7_._peg_._2305 or 913848_._7_._peg_._270 or 913848_._7_._peg_._408 or 913848_._7_._peg_._875.
Subsystem: glycerol degradation I

- ATP + Dephospho-CoA <=> Adenine + 2'-(5''-triphosphoribosyl)-3'-dephospho-CoA in the cytosol. ATP:3'-dephospho-CoA 5-triphosphoribosyltransferase (EC 2.4.2.52, 2.7.8.25), encoded by 913848_._7_._peg_._1188.
Subsystem: citrate lyase activation

- Neu5Ac + Cerebroside <=> H2O + GM4 in the cytosol. Acylneuraminyl hydrolase (EC 3.2.1.18), encoded by 913848_._7_._peg_._2354 or 913848_._7_._peg_._2357.
Subsystem: Sphingolipid metabolism

- L-Arginine + Glyceraldehyde3-phosphate <=> Phosphate + H+ + L-N2-(2-Carboxyethyl)arginine in the cytosol. rxn03762 (EC 2.5.1.66), encoded by 913848_._7_._peg_._1198 or 913848_._7_._peg_._598.
Subsystem: Clavulanic acid biosynthesis

- H2O + Acetyl-CoA + Acetoacetyl-CoA => CoA + H+ + HMG-CoA in the cytosol. acetyl-CoA:acetoacetyl-CoA C-acetyltransferase (thioester-hydrolysing, carboxymethyl-forming) (EC 2.3.3.10, 4.1.3.5), encoded by 913848_._7_._peg_._1372.
Subsystem: Synthesis and degradation of ketone bodies

- 2 GSH + 15(S)-HPETE <=> H2O + Oxidized glutathione + 15(S)-HETE in the cytosol. Glutathione: 15-HPETE oxidoreductase (EC 1.11.1.9), encoded by 913848_._7_._peg_._2475.
- 2 GSH + 5(S)-HPETE <=> H2O + Oxidized glutathione + 5-HETE in the cytosol. Glutathione: 5-HPETE oxidoreductase (EC 1.11.1.9), encoded by 913848_._7_._peg_._2475.
Subsystem: Arachidonic acid metabolism

- CMP + 2 H+ + Plasmenylethanolamine <=> CDPethanolamine + 1-Alkenyl-2-acylglycerol in the cytosol. rxn07261 (EC 2.7.8.1), encoded by 913848_._7_._peg_._1269.
- CDPethanolamine + 1-Alkyl-2-acylglycerol <=> CMP + 2 H+ + 1-Alkyl-2-acylglycerophosphoethanolamine in the cytosol. CDPethanolamine:1-alkyl-2-acylglycerol ethanolaminephosphotransferase (EC 2.7.8.1), encoded by 913848_._7_._peg_._1269.
Subsystem: Ether lipid metabolism

- UDP-galactose + Undecaprenylphosphate <=> UMP + alpha-D-Galactosyl-diphosphoundecaprenol in the cytosol. UDP galactose:undecaprenyl-phosphate galactose phosphotransferase (EC 2.7.8.6), encoded by 913848_._7_._peg_._1119.
Subsystem: succinoglycan biosynthesis

- H2O + Dihydrophloroglucinol <=> H+ + 3-Hydroxy-5-oxohexanoate in the cytosol. rxn07622 (EC 3.7.1.-), encoded by 913848_._7_._peg_._889.
- H2O + 4-Nitrophenyl phosphate => Phosphate + PNP in the cytosol. 4-Nitrophenyl phosphate phosphohydrolase (EC 3.1.3.1, 3.1.3.2, 3.1.3.41), encoded by 913848_._7_._peg_._2287.
Subsystem: Aminobenzoate degradation

- H2O + 6-Oxo-2-hydroxy-7-(4'-chlorophenyl)-3,8,8-trichloroocta-2E,4E,7E- trienoate <=> H+ + 2-(4'-Chlorophenyl)-3,3-dichloropropenoate + 2-Hydroxy-3-chloropenta-2,4-dienoate in the cytosol. rxn06905 (EC 3.7.1.-), encoded by 913848_._7_._peg_._889.
Subsystem: DDT degradation

- S-Adenosyl-L-methionine + Apigenin <=> S-Adenosyl-homocysteine + H+ + Acacetin in the cytosol. S-Adenosyl-L-methionine:5,7,4'-trihydroxyflavone 4'-O-methyltransferase (EC 2.1.1.75), encoded by 913848_._7_._peg_._941.
Subsystem: Flavone and flavonol biosynthesis

- ACTN <=> (S)-Acetoin in the cytosol. (R)-Acetoin racemase (EC 5.1.2.4), encoded by 913848_._7_._peg_._1708 or 913848_._7_._peg_._2274.
- ATP + CoA + Acetoacetate => PPi + AMP + H+ + Acetoacetyl-CoA in the cytosol. Acetoacetate:CoA ligase (AMP-forming) (EC 6.2.1.16), encoded by 913848_._7_._peg_._2170.
Subsystem: Butanoate metabolism

- 2 H2O + NH3 + 6 Oxidizedferredoxin <=> 8 H+ + Nitrite + 6 Reducedferredoxin in the cytosol. Ammonia:ferredoxin oxidoreductase (EC 1.7.7.1), encoded by 913848_._7_._peg_._826.
- H2O + NADP + Nitrite <=> NADPH + H+ + Nitrate in the cytosol. nitrite:NADP+ oxidoreductase (EC 1.7.1.2, 1.7.1.3), encoded by 913848_._7_._peg_._2027.
Subsystem: Nitrogen metabolism

- Isopentenyldiphosphate + Farnesyldiphosphate => PPi + H+ + trans,trans,cis-Geranylgeranyl diphosphate in the cytosol. Farnesyl diphosphate:Isopentenyl diphosphate farnesyl cistransferase (EC 2.5.1.-), encoded by 913848_._7_._peg_._1418.
Subsystem: rubber biosynthesis

- H2O + Biocytin <=> L-Lysine + BIOT in the cytosol. N6-D-Biotinyl-L-lysine amidohydrolase (EC 3.5.1.12), encoded by 913848_._7_._peg_._912.
Subsystem: Biotin metabolism

- DMAPP + Leachianone G <=> PPi + H+ + Sophoraflavanone G in the cytosol. dimethylallyl-diphosphate:leachianone-G 2''-dimethylallyltransferase (EC 2.5.1.71), encoded by 913848_._7_._peg_._1741.
Subsystem: sophoraflavanone G biosynthesis

- Phosphoenolpyruvate + Glycerone <=> Pyruvate + Glycerone-phosphate in the cytosol. Phosphoenolpyruvate:glycerone phosphotransferase (EC 2.7.1.121), encoded by 913848_._7_._peg_._500 or 913848_._7_._peg_._500 or 913848_._7_._peg_._499 or 913848_._7_._peg_._497.
Subsystem: glycerol degradation V

- NAD + 1-Alcohol <=> NADH + H+ + RCHO in the cytosol. primary_alcohol:NAD+ oxidoreductase (EC 1.1.1.1, 1.1.1.71), encoded by 913848_._7_._peg_._1963 or 913848_._7_._peg_._228 or 913848_._7_._peg_._2433 or 913848_._7_._peg_._2435 or 913848_._7_._peg_._959.
- 2 Acetyl-CoA => CoA + Acetoacetyl-CoA in the cytosol. Acetyl-CoA:acetyl-CoA C-acetyltransferase (EC 2.3.1.9), no gene assigned.
Subsystem: Fatty Acid Degradation

- NAD + 6-Phospho-D-gluconate <=> NADH + CO2 + D-Ribulose5-phosphate in the cytosol. rxn11040 (EC 1.1.1.343, 1.1.1.44), encoded by 913848_._7_._peg_._1772 or 913848_._7_._peg_._2454 or 913848_._7_._peg_._664.
Subsystem: heterolactic fermentation

- H2O + NADP + 5-(2'-Formylethyl)-4,6-dihydroxypicolinate <=> NADPH + 2 H+ + 5-(2'-Carboxyethyl)-4,6-dihydroxypicolinate in the cytosol. rxn03366 (EC 1.2.1.-), encoded by 913848_._7_._peg_._1820.
- H2O + NAD + 5-(2'-Formylethyl)-4,6-dihydroxypicolinate <=> NADH + 2 H+ + 5-(2'-Carboxyethyl)-4,6-dihydroxypicolinate in the cytosol. rxn03365 (EC 1.2.1.-), encoded by 913848_._7_._peg_._1820.
Subsystem: Tryptophan metabolism

- ADP [cytosol] + Phosphate [cytosol] + 4 H+ [extracellular] <=> H2O [cytosol] + ATP [cytosol] + 3 H+ [cytosol]. F(1)-ATPase (EC 3.6.3.14, 7.1.2.2), encoded by 913848_._7_._peg_._1192 and 913848_._7_._peg_._1193 and 913848_._7_._peg_._1194 and 913848_._7_._peg_._1195 and 913848_._7_._peg_._1196.
Subsystem: ATP biosynthesis

- S-Adenosyl-L-methionine + UroporphyrinogenIII <=> S-Adenosyl-homocysteine + H+ + Precorrin 1 in the cytosol. S-adenosyl-L-methionine:uroporphyrinogen-III C-methyltransferase (EC 2.1.1.107), encoded by 913848_._7_._peg_._892.
- S-Adenosyl-L-methionine + Precorrin 1 <=> S-Adenosyl-homocysteine + Precorrin 2 in the cytosol. S-adenosyl-L-methionine:precorrin-1 C-methyltransferase (EC 2.1.1.107), encoded by 913848_._7_._peg_._892.
Subsystem: adenosylcobalamin biosynthesis II (aerobic)

- L-Alanine <=> D-Alanine in the cytosol. alanine racemase (EC 5.1.1.1), encoded by 913848_._7_._peg_._610 or 913848_._7_._peg_._936.
- ATP + 2 D-Alanine => ADP + Phosphate + H+ + Ala-Ala in the cytosol. D-AlanineD-Alanine ligase (ADP-forming) (EC 6.3.2.4), no gene assigned.
Subsystem: D-Alanine metabolism

- H2O + 2-Hydroxy-6-oxo-(2'-aminophenyl)-hexa-2,4-dienoate <=> H+ + Anthranilate + Oxopent-4-enoate in the cytosol. 2-Hydroxy-6-oxo-(2'-aminophenyl)-hexa-2,4-dienoate benzoylhydrolase (EC 3.7.1.-, 3.7.1.13), encoded by 913848_._7_._peg_._889.
Subsystem: Dioxin degradation

- CTP + KDO => PPi + H+ + CMP-KDO in the cytosol. CTP:3-deoxy-D-manno-octulosonate cytidylyltransferase (EC 2.7.7.38), encoded by 913848_._7_._peg_._1419.
Subsystem: Lipopolysaccharide biosynthesis

- D-Lactate + Ubiquinone-8 => Pyruvate + Ubiquinol-8 in the cytosol. D-lactate dehydrogenase (EC 1.1.-.-, 1.1.2.4, 1.1.5.-), encoded by 913848_._7_._peg_._1413 or 913848_._7_._peg_._2078 or 913848_._7_._peg_._2695.
Subsystem: superpathway of methylglyoxal degradation

- NADH + H+ + Ubiquinone-8 => NAD + Ubiquinol-8 in the cytosol. dihydronicotinamide adenine dinucleotide-coenzyme Q reductase (EC 1.6.5.2, 1.6.5.3, 1.6.5.9), encoded by 913848_._7_._peg_._425.
Subsystem: aerobic respiration I (cytochrome c)

- H2O + 2'-Hydroxybiphenyl-2-sulfinate <=> Sulfite + 2-Biphenylol in the cytosol. 2'-hydroxybiphenyl-2-sulfinate sulfohydrolase (EC 3.13.1.3), encoded by 913848_._7_._peg_._2049 or 913848_._7_._peg_._2568.
Subsystem: dibenzothiophene desulfurization

- Violaxanthin <=> Neoxanthin in the cytosol. violaxanthin-neoxanthin isomerase (epoxide-opening) (EC 5.3.99.9), encoded by 913848_._7_._peg_._1077 or 913848_._7_._peg_._2232 or 913848_._7_._peg_._2248.
- 9'-cis-Neoxanthin <=> 9-cis-Violaxanthin in the cytosol. violaxanthin-neoxanthin isomerase (epoxide-opening) (EC 5.3.99.9), encoded by 913848_._7_._peg_._1077 or 913848_._7_._peg_._2232 or 913848_._7_._peg_._2248.
Subsystem: Carotenoid biosynthesis

- (Z)-Phenylacetaldehyde oxime <=> H2O + Benzyl cyanide in the cytosol. (Z)-phenylacetaldehyde-oxime hydro-lyase (EC 4.99.1.7), encoded by 913848_._7_._peg_._610.
Subsystem: Cyanoamino acid metabolism

- Isopentenyldiphosphate + Geranylgeranyl diphosphate => PPi + H+ + pendp in the cytosol. geranylgeranyl-diphosphate:isopentenyl-diphosphate transtransferase (EC 2.5.1.81), encoded by (913848_._7_._peg_._200 or 913848_._7_._peg_._2108) or 913848_._7_._peg_._2107.
Subsystem: ophiobolin F biosynthesis

- NADH + H+ + Chloral hydrate <=> H2O + NAD + Trichloroethanol in the cytosol. Trichloroethanol:NAD+ oxidoreductase (EC 1.1.1.1), encoded by 913848_._7_._peg_._1963 or 913848_._7_._peg_._228 or 913848_._7_._peg_._2433 or 913848_._7_._peg_._2435 or 913848_._7_._peg_._959.
Subsystem: Metabolism of xenobiotics by cytochrome P450

- ATP + Glycerol <=> ADP + H+ + Glycerol-3-phosphate in the cytosol. ATP:glycerol 3-phosphotransferase (EC 2.7.1.30), encoded by 913848_._7_._peg_._410.
- NAD + Glycerol <=> NADH + H+ + D-Glyceraldehyde in the cytosol. Glycerol:NAD+ oxidoreductase (EC 1.1.1.-, 1.1.1.1, 1.1.1.21), encoded by 913848_._7_._peg_._1963 or 913848_._7_._peg_._228 or 913848_._7_._peg_._2433 or 913848_._7_._peg_._2435 or 913848_._7_._peg_._959.
Subsystem: Glycerolipid metabolism

- CMP-N-acetylneuraminate + GM3 <=> CMP + H+ + GD3 in the cytosol. CMP-N-acetylneuraminate:alpha-N-acetylneuraminyl-2,3-beta-D-galactoside alpha-2,8-N-acetylneuraminyltransferase (EC 2.4.99.8), encoded by 913848_._7_._peg_._1723.
Subsystem: Glycosphingolipid biosynthesis - ganglio series

- Homocysteine + S-Methyl-L-methionine <=> 2 L-Methionine + H+ in the cytosol. S-methylmethionine homocysteine transmethylase (EC 2.1.1.10), encoded by 913848_._7_._peg_._2559.
Subsystem: L-methionine salvage from L-homocysteine

- ATP + DMAPP <=> PPi + H+ + Isopentenyl-ATP in the cytosol. 2-Isopentenyl-diphosphate:ATP delta2-isopentenyltransferase (EC 2.5.1.-, 2.5.1.112), encoded by 913848_._7_._peg_._1941.
- ADP + DMAPP <=> PPi + H+ + Isopentenyl-ADP in the cytosol. 2-Isopentenyl-diphosphate:ADP delta2-isopentenyltransferase (EC 2.5.1.-, 2.5.1.112), encoded by 913848_._7_._peg_._1941.
Subsystem: Zeatin biosynthesis

- ATP + CoA + ocdca => PPi + AMP + H+ + strcoa in the cytosol. acyl-coenzyme A ligase (EC 6.2.1.3), encoded by 913848_._7_._peg_._2170.
- ATP + CoA + Myristic acid => PPi + AMP + H+ + Myristoyl-CoA in the cytosol. acyl-coenzyme A ligase (EC 6.2.1.3), encoded by 913848_._7_._peg_._2170.
Subsystem: long-chain fatty acid activation

- NADPH + H+ + N2-Acetyl-L-aminoadipyl-delta-phosphate => NADP + Phosphate + N2-Acetyl-L-aminoadipate semialdehyde in the cytosol. rxn04658 (EC 1.2.1.-), encoded by 913848_._7_._peg_._1820.
Subsystem: L-lysine biosynthesis V

- Farnesyldiphosphate <=> PPi + H+ + alpha-Farnesene in the cytosol. (2E,6E)-farnesyl-diphosphate lyase [(3E,6E)-alpha-farnesene-forming] (EC 4.2.3.46), encoded by 913848_._7_._peg_._2090.
Subsystem: Sesquiterpenoid and triterpenoid biosynthesis

- PRPP + 5-FU <=> PPi + 5-Fluorouridine monophosphate in the cytosol. 5-fluorouridine monophosphate:diphosphate phospho-alpha-D-ribosyl-transferase (EC 2.4.2.10), encoded by 913848_._7_._peg_._1349.
- H2O + H+ + 5'-Deoxy-5-fluorocytidine <=> NH3 + Doxifluridine in the cytosol. 5'-deoxy-5-fluorocytidine aminohydrolase (EC 3.5.4.5), encoded by 913848_._7_._peg_._1726 or 913848_._7_._peg_._648.
Subsystem: Drug metabolism - other enzymes

- CO2 + 2-Oxobutyrate <=> H+ + Methyloxaloacetate in the cytosol. methyloxaloacetate carboxy-lyase (2-oxobutanoate-forming) (EC 4.1.1.3), encoded by 913848_._7_._peg_._1599.
Subsystem: C5-Branched dibasic acid metabolism

- ATP + Sedoheptulose7-phosphate <=> ADP + H+ + Sedoheptulose 1,7-bisphosphate in the cytosol. ATP:Sedoheptulose 7-phosphate 1-phosphotransferase (EC 2.7.1.11), encoded by 913848_._7_._peg_._1503 or (913848_._7_._peg_._1168 or 913848_._7_._peg_._2055).
Subsystem: sedoheptulose bisphosphate bypass

- NADP + D-glucose-6-phosphate <=> NADPH + H+ + 6-phospho-D-glucono-1-5-lactone in the cytosol. D-glucose-6-phosphate:NADP+ 1-oxidoreductase (EC 1.1.1.363, 1.1.1.49), encoded by 913848_._7_._peg_._1962.
Subsystem: pentose phosphate pathway (oxidative branch) I

- H2O + Geranyldiphosphate <=> PPi + H+ + Linalool in the cytosol. geranyl-diphosphate diphosphate-lyase [(3R)-linalool-forming] (EC 4.2.3.26), encoded by 913848_._7_._peg_._1615.
Subsystem: Monoterpenoid biosynthesis

- D-Arabinonate <=> H2O + 2-Dehydro-3-deoxy-D-xylonate in the cytosol. D-Arabinonate hydro-lyase (EC 4.2.1.5), encoded by 913848_._7_._peg_._1174.
Subsystem: superpathway of pentose and pentitol degradation

- NAD + CoA + 4MOP => NADH + CO2 + Isovaleryl-CoA in the cytosol. 4-methyl-2-oxopentanoate:NAD+ oxidoreductase (CoA-mehtylpropanoylating) (EC 1.2.1.25), no gene assigned.
Subsystem: L-leucine degradation I

- UDP-N-acetylglucosamine + Undecaprenylphosphate => UMP + Undecaprenyl diphospho N-acetyl-glucosamine in the cytosol. UDP-N-acetyl-D-glucosamine:undecaprenyl-phosphate N-acetyl-D-glucosamine phosphotransferase (EC 2.7.8.33), no gene assigned.
Subsystem: enterobacterial common antigen biosynthesis

- NAD + CoA + 3MOP => NADH + CO2 + 2-Methylbutyryl-CoA in the cytosol. (S)-3-methyl-2-oxopentanoate:NAD+ 2-oxidoreductase (CoA-methylbutanoylating) (EC 1.2.1.-, 1.2.1.25), no gene assigned.
Subsystem: L-isoleucine degradation I

- NADPH + H+ + 2-Aceto-2-hydroxybutanoate => NADP + 2,3-Dihydroxy-3-methylvalerate in the cytosol. ketol-acid reductoisomerase (2-Acetolactate) (EC 1.1.1.86), no gene assigned.
Subsystem: superpathway of branched chain amino acid biosynthesis

- NADP + 2 PPi + H+ + Supraene => NADPH + 2 Farnesyldiphosphate in the cytosol. Squalene synthase (EC 2.5.1.21), no gene assigned.
Subsystem: superpathway of ergosterol biosynthesis I

- UDP-N-acetyl-D-mannosamine + Undecaprenyl diphospho N-acetyl-glucosamine => UDP + N-Acetyl-beta-D-mannosaminyl-1,4-N-acetyl-D- glucosaminyldiphosphoundecaprenol in the cytosol. UDP-N-acetyl-D-mannosamine:N-acetyl-beta-D-glucosaminyldiphosphoundecaprenol beta-1,4-N-acetylmannosaminyltransferase (EC 2.4.1.187), no gene assigned.
Subsystem: poly(ribitol phosphate) wall teichoic acid biosynthesis I (B. subtilis)